2-Oxocarboxylic acid metabolism in Yarrowia lipolytica
Subsystem of v4.1.2 (Halion1/dFBA-Y.lipo), a genome-scale metabolic model of Yarrowia lipolytica. It holds 54 reactions and 30 genes.

reaction | equation | compartment | EC | gene rule | PMID
y000028: 2-methylcitrate synthase | H2O + oxaloacetate + propionyl-CoA → 2-methylcitrate + coenzyme A + H+ | mitochondrion | 2.3.3.1 | YALI0E00638g or YALI0E02684g | 16332871
y000030: 2-oxo-4-methyl-3-carboxypentanoate decarboxylation | (2S)-2-isopropyl-3-oxosuccinate + H+ → 4-methyl-2-oxopentanoate + carbon dioxide | mitochondrion | 2.6.1.42 | YALI0D01265g | -
y000700: leucine transaminase | 2-oxoglutarate + L-leucine ⇌ 4-methyl-2-oxopentanoate + L-glutamate | mitochondrion | 2.6.1.42 | YALI0D01265g | 8798704
y000118: acteylornithine transaminase | 2-acetamido-5-oxopentanoate + L-glutamate → 2-oxoglutarate + N(2)-acetyl-L-ornithine | mitochondrion | 2.6.1.11 | YALI0D22847g | -
y000664: isoleucine transaminase | 2-oxoglutarate + L-isoleucine ⇌ (S)-3-methyl-2-oxopentanoate + L-glutamate | mitochondrion | 2.6.1.42 | YALI0D01265g | 8798704
y000217: aspartate transaminase | L-glutamate + oxaloacetate → 2-oxoglutarate + L-aspartate | mitochondrion | 2.6.1.1 | YALI0B02178g or YALI0F29337g | 1482685
y000674: L-alanine transaminase | 2-oxoglutarate + L-alanine ⇌ L-glutamate + pyruvate | mitochondrion | 2.6.1.2 | YALI0D06325g | -
y000761: N-acteylglutamate synthase | acetyl-CoA + L-glutamate → coenzyme A + H+ + N-acetyl-L-glutamate | mitochondrion | 2.3.1.1, 2.3.1.35 | YALI0E13057g | -
y000115: acetylglutamate kinase | ATP + N-acetyl-L-glutamate → ADP + N-acetyl-L-gamma-glutamyl phosphate | mitochondrion | 1.2.1.38, 2.7.2.8 | YALI0B17666g | -
y000759: N-acetyl-g-glutamyl-phosphate reductase | H+ + N-acetyl-L-gamma-glutamyl phosphate + NADPH → 2-acetamido-5-oxopentanoate + NADP(+) + phosphate | mitochondrion | 1.2.1.38, 2.7.2.8 | YALI0B17666g | -
y002131: isocitrate dehydrogenase | isocitrate + NADP(+) → 2-oxoglutarate + carbon dioxide + NADPH | mitochondrion | 1.1.1.42 | YALI0F04095g | 1989987, 8099357
y000682: L-erythro-4-hydroxyglutamate:2-oxoglutarate aminotransferase | 2-oxoglutarate + erythro-4-hydroxy-L-glutamic acid → L-glutamate + 4-hydroxy-2-oxoglutarate | mitochondrion | 2.6.1.1 | YALI0B02178g or YALI0F29337g | -
y000818: ornithine transacetylase | L-glutamate + N(2)-acetyl-L-ornithine → N-acetyl-L-glutamate + ornithine | mitochondrion | 2.3.1.1, 2.3.1.35 | YALI0E13057g | -
y001088: valine transaminase, mitochondiral | 2-oxoglutarate + L-valine ⇌ 3-methyl-2-oxobutanoate + L-glutamate | mitochondrion | 2.6.1.42 | YALI0D01265g | 9748245
y000025: 2-isopropylmalate synthase | 3-methyl-2-oxobutanoate + acetyl-CoA + H2O → coenzyme A + H+ + 2-isopropylmalate | mitochondrion | 2.3.3.13 | YALI0B07447g | 6090272
y001838: homocitrate synthase | 2-oxoglutarate + acetyl-CoA + H2O → coenzyme A + H+ + homocitrate | mitochondrion | 2.3.3.14 | YALI0F31075g | -
y000027: 2-methylcitrate dehydratase | homocitrate ⇌ but-1-ene-1,2,4-tricarboxylic acid + H2O | mitochondrion | 4.2.1.36 | YALI0E02728g | 5908136
y000542: homoacontinate hydratase | but-1-ene-1,2,4-tricarboxylic acid + H2O ⇌ homoisocitrate | mitochondrion | 4.2.1.36 | YALI0E02728g | 2507177
y000545: homoisocitrate dehydrogenase | homoisocitrate + NAD → 2-oxoadipic acid + carbon dioxide + H+ + NADH | mitochondrion | 1.1.1.87 | YALI0D10593g | 10714900
y000016: 2-aceto-2-hydroxybutanoate synthase | 2-oxobutanoate + H+ + pyruvate → (S)-2-acetyl-2-hydroxybutanoate + carbon dioxide | mitochondrion | 2.2.1.6 | YALI0C00253g or (YALI0C09636g and YALI0C00253g) | 8972574
y000669: ketol-acid reductoisomerase (2-aceto-2-hydroxybutanoate) | (S)-2-acetyl-2-hydroxybutanoate + H+ + NADPH → (2R,3R)-2,3-dihydroxy-3-methylpentanoate + NADP(+) | mitochondrion | 1.1.1.86 | YALI0D03135g | 3027658
y000353: dihydroxy-acid dehydratase (2,3-dihydroxy-3-methylpentanoate) | (2R,3R)-2,3-dihydroxy-3-methylpentanoate → (S)-3-methyl-2-oxopentanoate + H2O | mitochondrion | 4.2.1.9 | YALI0C23408g | 14576278
y000097: acetolactate synthase | H+ + 2 pyruvate → 2-acetyllactic acid + carbon dioxide | mitochondrion | 2.2.1.6 | YALI0C00253g or (YALI0C09636g and YALI0C00253g) | 8972574
y000096: acetohydroxy acid isomeroreductase | 2-acetyllactic acid + H+ + NADPH → (R)-2,3-dihydroxy-3-methylbutanoate + NADP(+) | mitochondrion | 1.1.1.86 | YALI0D03135g | 8972574
y000352: dihydroxy-acid dehydratase (2,3-dihydroxy-3-methylbutanoate) | (R)-2,3-dihydroxy-3-methylbutanoate → 3-methyl-2-oxobutanoate + H2O | mitochondrion | 4.2.1.9 | YALI0C23408g | 14576278
y000060: 3-isopropylmalate dehydratase | (2R,3S)-3-isopropylmalate ⇌ 2-isopropylmaleic acid + H2O | cytoplasm | 4.2.1.33 | YALI0B01364g | 3071717
y000023: 2-isopropylmalate hydratase | 2-isopropylmaleic acid + H2O ⇌ 2-isopropylmalate | cytoplasm | 4.2.1.33 | YALI0B01364g | 3071717
y000061: 3-isopropylmalate dehydrogenase | (2R,3S)-3-isopropylmalate + NAD → (2S)-2-isopropyl-3-oxosuccinate + H+ + NADH | cytoplasm | 1.1.1.85 | YALI0C00407g | 6297759
y000029: 2-oxo-4-methyl-3-carboxypentanoate decarboxylation | (2S)-2-isopropyl-3-oxosuccinate + H+ → 4-methyl-2-oxopentanoate + carbon dioxide | cytoplasm | 2.6.1.42 | YALI0F19910g | -
y000699: leucine transaminase | 2-oxoglutarate + L-leucine ⇌ 4-methyl-2-oxopentanoate + L-glutamate | cytoplasm | 2.6.1.42 | YALI0F19910g | 9748245
y000018: 2-aminoadipate transaminase | 2-oxoadipic acid + L-glutamate ⇌ 2-oxoglutarate + L-2-aminoadipate | cytoplasm | 2.6.1.39, 2.6.1.57, 2.6.1.7 | YALI0E08360g or YALI0E20977g or YALI0E28787g | 10714900, 19342587
y000216: aspartate transaminase | 2-oxoglutarate + L-aspartate ⇌ L-glutamate + oxaloacetate | cytoplasm | 2.6.1.1 | YALI0B02178g or YALI0F29337g | 1859361
y000663: isoleucine transaminase | 2-oxoglutarate + L-isoleucine ⇌ (S)-3-methyl-2-oxopentanoate + L-glutamate | cytoplasm | 2.6.1.42 | YALI0F19910g | 8798704
y000851: phenylalanine transaminase | 2-oxoglutarate + L-phenylalanine ⇌ keto-phenylpyruvate + L-glutamate | cytoplasm | 2.6.1.39, 2.6.1.57 | YALI0E20977g | 9491082, 9491083
y001063: tyrosine transaminase | 3-(4-hydroxyphenyl)pyruvate + L-glutamate ⇌ 2-oxoglutarate + L-tyrosine | cytoplasm | 2.6.1.39, 2.6.1.57 | YALI0E20977g | 9491082, 9491083
y000681: L-erythro-4-hydroxyglutamate:2-oxoglutarate aminotransferase | 2-oxoglutarate + erythro-4-hydroxy-L-glutamic acid → L-glutamate + 4-hydroxy-2-oxoglutarate | cytoplasm | 2.6.1.1 | YALI0B02178g or YALI0F29337g | -
y001087: valine transaminase | 2-oxoglutarate + L-valine ⇌ 3-methyl-2-oxobutanoate + L-glutamate | cytoplasm | 2.6.1.42 | YALI0F19910g | 9748245
y000024: 2-isopropylmalate synthase | 3-methyl-2-oxobutanoate + acetyl-CoA + H2O → 2-isopropylmalate + coenzyme A + H+ | cytoplasm | 2.3.3.13 | YALI0B07447g | 6090272
y001056: tryptophan transaminase | 2-oxoglutarate + L-tryptophan → indole-3-pyruvate + L-glutamate | cytoplasm | 2.6.1.39, 2.6.1.57 | YALI0E20977g | 9491082, 9491083
y000215: aspartate kinase | ATP + L-aspartate → 4-phospho-L-aspartate + ADP | cytoplasm | 2.7.2.4 | YALI0D11704g | 9315655
y000219: aspartate-semialdehyde dehydrogenase | 4-phospho-L-aspartate + H+ + NADPH → L-aspartate 4-semialdehyde + NADP(+) + phosphate | cytoplasm | 1.2.1.11 | YALI0D13596g | 2570346
y000659: isocitrate dehydrogenase (NADP) | isocitrate + NADP(+) → 2-oxoglutarate + carbon dioxide + NADPH | cytoplasm | 1.1.1.42 | YALI0F04095g | 9175438
y000300: citrate synthase | acetyl-CoA + H2O + oxaloacetate → citrate + coenzyme A + H+ | mitochondrion | 2.3.3.1 | YALI0E00638g or YALI0E02684g | 9140965
y000302: citrate to cis-aconitate(3-) | citrate ⇌ cis-aconitate + H2O | mitochondrion | 4.2.1.3 | YALI0D09361g or YALI0E14949g | 21623372
y000280: cis-aconitate(3-) to isocitrate | cis-aconitate + H2O ⇌ isocitrate | mitochondrion | 4.2.1.3 | YALI0D09361g or YALI0E14949g | 21623372
y000658: isocitrate dehydrogenase (NAD+) | isocitrate + NAD → 2-oxoglutarate + carbon dioxide + NADH | mitochondrion | 1.1.1.41 | YALI0D06303g or (YALI0E05137g and YALI0D06303g) or YALI0E05137g | 1644826
y000303: citrate to cis-aconitate(3-), cytoplasmic | citrate ⇌ cis-aconitate + H2O | cytoplasm | 4.2.1.3 | YALI0D09361g or YALI0E14949g | 15975908
y002305: cis-aconitate(3-) to isocitrate | cis-aconitate + H2O ⇌ isocitrate | cytoplasm | 4.2.1.3 | YALI0D09361g or YALI0E14949g | 15975908
y000543: homocitrate synthase | 2-oxoglutarate + acetyl-CoA + H2O → coenzyme A + H+ + homocitrate | nucleus | 2.3.3.14 | YALI0F31075g | -
y000661: isocitrate dehydrogenase (NADP+), peroxisomal | isocitrate + NADP(+) → 2-oxoglutarate + carbon dioxide + NADPH | peroxisome | 1.1.1.42 | YALI0F04095g | 9175438
y000218: aspartate transaminase | 2-oxoglutarate + L-aspartate ⇌ L-glutamate + oxaloacetate | peroxisome | 2.6.1.1 | YALI0B02178g or YALI0F29337g | 9288922
y001065: tyrosine transaminase | 3-(4-hydroxyphenyl)pyruvate + L-glutamate → 2-oxoglutarate + L-tyrosine | peroxisome | 2.6.1.1 | YALI0B02178g or YALI0F29337g | -
y000683: L-erythro-4-hydroxyglutamate:2-oxoglutarate aminotransferase | 2-oxoglutarate + erythro-4-hydroxy-L-glutamic acid → 4-hydroxy-2-oxoglutarate + L-glutamate | peroxisome | 2.6.1.1 | YALI0B02178g or YALI0F29337g | -
y000301: citrate synthase, peroxisomal | acetyl-CoA + H2O + oxaloacetate → coenzyme A + H+ + citrate | peroxisome | 2.3.3.16 | YALI0E00638g or YALI0E02684g | 10587442